778_or_mb1_mdr_rdr_dp_mb2_lib_bz_fix (JorgeAEP/JorgeEspejel_MasterThesis): Purine and Pyrimidine Biosynthesis
Organism: an organism or community that the file does not name
26 reactions and 35 genes.
The model file names no subsystems; reactions are grouped by the subsystem or pathway that their identifiers have in BiGG, VMH, KEGG or MetaCyc, so a group may be only a fragment of its pathway.

1. Adenylosuccinate synthase (ADSS), EC 6.3.4.4
   L-Aspartate + GTP + IMP => N6-(1,2-Dicarboxyethyl)-AMP + GDP + 2 H+ + Phosphate  (cytosol)
   Genes: CMBLPF_03455
   Rhea 15753, 15754; KEGG R01135; MetaNetX MNXR95495

2. Adenylsuccinate lyase (ADSL1r), EC 4.3.2.2
   N6-(1,2-Dicarboxyethyl)-AMP <=> AMP + Fumarate  (cytosol)
   Genes: CMBLPF_02264
   Rhea 16853, 16854; KEGG R01083; MetaNetX MNXR95493

3. Adenylosuccinate lyase (ADSL2r), EC 4.3.2.2
   (S)-2-[5-Amino-1-(5-phospho-D-ribosyl)imidazole-4-carboxamido]succinate <=> 5-Amino-1-(5-Phospho-D-ribosyl)imidazole-4-carboxamide + Fumarate  (cytosol)
   Genes: CMBLPF_02264
   Rhea 23920, 23921; KEGG R04559; MetaNetX MNXR108966

4. Phosphoribosylaminoimidazolecarboxamide formyltransferase (AICART), EC 2.1.2.3
   10-Formyltetrahydrofolate + 5-Amino-1-(5-Phospho-D-ribosyl)imidazole-4-carboxamide <=> 5-Formamido-1-(5-phospho-D-ribosyl)imidazole-4-carboxamide + 5,6,7,8-Tetrahydrofolate  (cytosol)
   Genes: CMBLPF_04192
   Rhea 22192, 22193; KEGG R04560; MetaNetX MNXR95639

5. IMP cyclohydrolase (IMPC), EC 2.1.2.3, 3.5.4.10
   H2O + IMP <=> 5-Formamido-1-(5-phospho-D-ribosyl)imidazole-4-carboxamide  (cytosol)
   Genes: CMBLPF_04192
   Rhea 18445, 18446; KEGG R01127; MetaNetX MNXR100783

6. Phosphoribosylglycinamide formyltransferase (GARFT), EC 2.1.2.2
   10-Formyltetrahydrofolate + N1-(5-Phospho-D-ribosyl)glycinamide <=> N2-Formyl-N1-(5-phospho-D-ribosyl)glycinamide + H+ + 5,6,7,8-Tetrahydrofolate  (cytosol)
   Genes: CMBLPF_01455 or CMBLPF_01456
   Rhea 15053, 15054; KEGG R04325; MetaNetX MNXR99623

7. Phosphoribosylformylglycinamidine synthase (PRFGS), EC 6.3.5.3
   ATP + N2-Formyl-N1-(5-phospho-D-ribosyl)glycinamide + L-Glutamine + H2O => ADP + 2-(Formamido)-N1-(5-phospho-D-ribosyl)acetamidine + L-Glutamate + 2 H+ + Phosphate  (cytosol)
   Genes: CMBLPF_02278 or (CMBLPF_02271 and CMBLPF_02274 and CMBLPF_02278)
   Rhea 17129, 17130; MetaNetX MNXR138721

8. Phosphoribosylaminoimidazole synthase (PRAIS), EC 6.3.3.1
   ATP + 2-(Formamido)-N1-(5-phospho-D-ribosyl)acetamidine => ADP + 5-amino-1-(5-phospho-D-ribosyl)imidazole + H+ + Phosphate  (cytosol)
   Genes: CMBLPF_01456
   Rhea 23032, 23033; MetaNetX MNXR138720

9. Phosphoribosylaminoimidazole carboxylase (AIRC2), EC 6.3.4.18
   5-amino-1-(5-phospho-D-ribosyl)imidazole + ATP + Bicarbonate => 5-phosphoribosyl-5-carboxyaminoimidazole + ADP + H+ + Phosphate  (cytosol)
   Genes: CMBLPF_03537
   Rhea 19317, 19318; MetaNetX MNXR95644

10. Phosphoribosylaminoimidazole carboxylase (mutase rxn) (AIRC3), EC 5.4.99.18
   5-amino-1-(5-phospho-D-ribosyl)imidazole-4-carboxylate <=> 5-phosphoribosyl-5-carboxyaminoimidazole  (cytosol)
   Genes: CMBLPF_03536
   Rhea 13193, 13194; KEGG R07405; MetaNetX MNXR95645

11. Fumarate dependent DHORD (DHORDfum), EC 1.3.98.1
   (S)-Dihydroorotate + Fumarate => Orotate + Succinate  (cytosol)
   Genes: CMBLPF_00573
   Rhea 30059, 30060; KEGG R01867; MetaNetX MNXR97425

12. Orotate phosphoribosyltransferase (ORPT), EC 2.4.2.10
   Orotate + 5-Phospho-alpha-D-ribose 1-diphosphate => Orotidine 5'-phosphate + Diphosphate  (cytosol)
   Genes: CMBLPF_00500
   Rhea 10380, 10381; KEGG R01870; MetaNetX MNXR102231

13. Orotidine-5'-phosphate decarboxylase (OMPDC), EC 4.1.1.23
   H+ + Orotidine 5'-phosphate => CO2 + UMP  (cytosol)
   Genes: CMBLPF_00343
   Rhea 11596, 11597; KEGG R00965; MetaNetX MNXR102190

14. Aspartate carbamoyltransferase (ASPCT), EC 2.1.3.2
   L-Aspartate + Carbamoyl phosphate => N-Carbamoyl-L-aspartate + H+ + Phosphate  (cytosol)
   Genes: CMBLPF_01600
   Rhea 20013, 20014; KEGG R01397; MetaNetX MNXR96080

15. Dihydroorotase (DHORTS), EC 3.5.2.3
   (S)-Dihydroorotate + H2O <=> N-Carbamoyl-L-aspartate + H+  (cytosol)
   Genes: CMBLPF_00497 or CMBLPF_01599 or CMBLPF_04336 or CMBLPF_05903
   Rhea 24296, 24297; KEGG R01993; MetaNetX MNXR97428

16. CTP synthase (glutamine) (CTPS2), EC 6.3.4.2
   ATP + L-Glutamine + H2O + UTP => ADP + CTP + L-Glutamate + 2 H+ + Phosphate  (cytosol)
   Genes: CMBLPF_01760
   Rhea 26426, 26427; KEGG R00573; MetaNetX MNXR96945

17. Dihydoorotic acid dehydrogenase (quinone8) (DHORD2)
   (S)-Dihydroorotate + Ubiquinone-8 => Orotate + Ubiquinol-8  (cytosol)
   Genes: CMBLPF_00573
   Rhea 28687, 28688; MetaNetX MNXR97418

18. Dihydroorotic acid (menaquinone-8) (DHORD5)
   (S)-Dihydroorotate + Menaquinone 8 => Menaquinol 8 + Orotate  (cytosol)
   Genes: CMBLPF_00573
   Rhea 29199, 29200; MetaNetX MNXR97421

19. Dihydoorotic acid dehydrogenase  irreversible (DHORDi), EC 1.3.99.11
   (S)-Dihydroorotate + O2 => Hydrogen peroxide + Orotate  (cytosol)
   Genes: CMBLPF_01785
   Rhea 15441, 15442; MetaNetX MNXR97426

20. Glutamine phosphoribosyldiphosphate amidotransferase (GLUPRT), EC 2.4.2.14
   L-Glutamine + H2O + 5-Phospho-alpha-D-ribose 1-diphosphate => L-Glutamate + Diphosphate + 5-Phospho-beta-D-ribosylamine  (cytosol)
   Genes: CMBLPF_01378 or CMBLPF_03721
   Rhea 14905, 14906; KEGG R01072; MetaNetX MNXR100287

21. Phosphoribosylglycinamide synthase (PRAGSr), EC 6.3.4.13
   ATP + Glycine + 5-Phospho-beta-D-ribosylamine <=> ADP + N1-(5-Phospho-D-ribosyl)glycinamide + H+ + Phosphate  (cytosol)
   Genes: CMBLPF_01003 or CMBLPF_01456
   KEGG R04144; MetaNetX MNXR103139

22. IMP dehydrogenase (IMPD), EC 1.1.1.205
   H2O + IMP + Nicotinamide adenine dinucleotide => H+ + Nicotinamide adenine dinucleotide - reduced + Xanthosine 5'-phosphate  (cytosol)
   Genes: CMBLPF_03722 or CMBLPF_05221 or CMBLPF_05405
   Rhea 11708, 11709; KEGG R01130; MetaNetX MNXR100830

23. GMP synthase (GMPS), EC 6.3.5.2
   ATP + Ammonium + Xanthosine 5'-phosphate => AMP + GMP + 2 H+ + Diphosphate  (cytosol)
   Genes: CMBLPF_00150 or CMBLPF_00363
   Rhea 18301, 18302; KEGG R01230; MetaNetX MNXR100383

24. GMP synthase (GMPS2), EC 6.3.5.2
   ATP + L-Glutamine + H2O + Xanthosine 5'-phosphate => AMP + L-Glutamate + GMP + 2 H+ + Diphosphate  (cytosol)
   Genes: CMBLPF_00150 or CMBLPF_00363 or CMBLPF_03928
   Rhea 11680, 11681; KEGG R01231; MetaNetX MNXR100384

25. Phosphoribosylaminoimidazolesuccinocarboxamide synthase (PRASCSi), EC 6.3.2.6
   5-amino-1-(5-phospho-D-ribosyl)imidazole-4-carboxylate + L-Aspartate + ATP => (S)-2-[5-Amino-1-(5-phospho-D-ribosyl)imidazole-4-carboxamido]succinate + ADP + H+ + Phosphate  (cytosol)
   Genes: CMBLPF_02079 or CMBLPF_02270
   Rhea 22628, 22629; KEGG R04591; MetaNetX MNXR108987

26. YUMP synthetase (YUMPS)
   Alpha-D-Ribose 5-phosphate + Uracil <=> H2O + Pseudouridine 5 phosphate  (cytosol)
   Genes: CMBLPF_00153 or CMBLPF_02307 or (CMBLPF_03448 and CMBLPF_04470)
   MetaNetX MNXR103310

Genes: CMBLPF_02264, CMBLPF_03455, CMBLPF_04192, CMBLPF_03537, CMBLPF_03536, CMBLPF_01600, CMBLPF_01760, CMBLPF_00573, CMBLPF_01785, CMBLPF_00497, CMBLPF_01599, CMBLPF_04336, CMBLPF_05903, CMBLPF_01455, CMBLPF_01456, CMBLPF_01378, CMBLPF_03721, CMBLPF_00150, CMBLPF_00363, CMBLPF_03928, CMBLPF_03722, CMBLPF_05221, CMBLPF_05405, CMBLPF_00343, CMBLPF_00500, CMBLPF_01003, CMBLPF_02079, CMBLPF_02270, CMBLPF_02278, CMBLPF_02271, CMBLPF_02274, CMBLPF_00153, CMBLPF_02307, CMBLPF_03448, CMBLPF_04470